One subsystem of SRR9205921.asm1 (Gibbons-Lab/2021_microbiome_course_data), a genome-scale metabolic model of an organism or community that the file does not name: 94 reactions and 3 genes.
The model file names no subsystems; reactions are grouped by the subsystem or pathway that their identifiers have in BiGG, VMH, KEGG or MetaCyc, so a group may be only a fragment of its pathway.

- (R)-3-Hydroxyoctanoyl-[acyl-carrier protein] + CoA <-> Acyl carrier protein + (R)-Hydroxyoctanoyl-CoA in the cytosol. 3 Hydroxyacyl ACPCoA Transacylase, no gene assigned. MetaNetX MNXR94875.
- (R)-Hydroxyoctanoyl-CoA <-> H2O + Trans-Oct-2-enoyl-CoA in the cytosol. 3 hydroxyacyl Coa dehydratase   3R  3 hydroxyoctanoyl CoA, encoded by k141_105_71.
- (R)-Hydroxyoctanoyl-CoA + H2O -> 3 hydroxyoctanoic acid + CoA + H+ in the cytosol. R hydroxy acyl CoA thioesterase  C80, no gene assigned.
- 3 hydroxyoctanoic acid + ATP + CoA -> (R)-Hydroxyoctanoyl-CoA + AMP + Diphosphate in the cytosol. R 3 Hydroxyacid Acyl CoA Synthetase  C80, encoded by k141_69_240.
- 3-Oxooctanoyl-CoA + H+ + NADPH <-> (R)-Hydroxyoctanoyl-CoA + NADP+ in the cytosol. 3R  3 Hydroxyacyl CoANADP oxidoreductase (EC 1.1.1.36), encoded by k141_101_5. MetaNetX MNXR104024.
- ATP + (R)-3-Hydroxybutanoate + CoA -> (R)-3-Hydroxybutyryl-CoA + AMP + Diphosphate in the cytosol. R 3 Hydroxyacid Acyl CoA Synthetase  C40, encoded by k141_69_240.
- 3-Oxodecanoyl-CoA + H+ + NADPH <-> (R)-Hydroxydecanoyl-CoA + NADP+ in the cytosol. 3R  3 Hydroxyacyl CoANADP oxidoreductase (EC 1.1.1.36), encoded by k141_101_5. MetaNetX MNXR104020.
- (R)-Hydroxydecanoyl-CoA <-> Trans-Dec-2-enoyl-CoA + H2O in the cytosol. 3 hydroxyacyl Coa dehydratase   3R  3 hydroxydecanoyl CoA, encoded by k141_105_71.
- (R)-Hydroxydecanoyl-CoA + H2O -> 3 hydroxydecanoic acid + CoA + H+ in the cytosol. R hydroxy acyl CoA thioesterase  C100, no gene assigned.
- 3 hydroxydecanoic acid + ATP + CoA -> (R)-Hydroxydecanoyl-CoA + AMP + Diphosphate in the cytosol. R 3 Hydroxyacid Acyl CoA Synthetase  C100, encoded by k141_69_240.
- 3-Oxododecanoyl-CoA + H+ + NADPH <-> (R)-3-Hydroxydodecanoyl-CoA + NADP+ in the cytosol. R  Hydroxyacyl CoANADP oxidoreductase, encoded by k141_101_5. Rhea 45848, 45849; MetaNetX MNXR104021.
- (R)-3-Hydroxydodecanoyl-CoA <-> Trans-Dodec-2-enoyl-CoA + H2O in the cytosol. 3 hydroxyacyl Coa dehydratase   3R  3 hydroxydodecanoyl CoA, encoded by k141_105_71.
- (R)-3-Hydroxydodecanoyl-CoA + H2O -> 3 Hydroxydodecanoic acid + CoA + H+ in the cytosol. R hydroxy acyl CoA thioesterase  C120, no gene assigned.
- 3 Hydroxydodecanoic acid + ATP + CoA -> (R)-3-Hydroxydodecanoyl-CoA + AMP + Diphosphate in the cytosol. R 3 Hydroxyacid Acyl CoA Synthetase  C120, encoded by k141_69_240.
- 3 oxo 5Z dodedecenyl CoA + H+ + NADPH <-> (R)-Hydroxydodecanoyl-5-en-CoA + NADP+ in the cytosol. R  Hydroxyacyl CoANADP oxidoreductase, encoded by k141_101_5.
- (R)-Hydroxydodecanoyl-5-en-CoA <-> Trans cis dodedeca 2 5 dienoyl CoA + H2O in the cytosol. 3 hydroxyacyl Coa dehydratase   3R  3 hydroxy  5Z  dodedecenyl CoA, encoded by k141_105_71.
- (R)-Hydroxydodecanoyl-5-en-CoA + H2O -> 3 Hydroxydodecanoic 5 en acid + CoA + H+ in the cytosol. R hydroxy acyl CoA thioesterase  C121, no gene assigned.
- 3 Hydroxydodecanoic 5 en acid + ATP + CoA -> (R)-Hydroxydodecanoyl-5-en-CoA + AMP + Diphosphate in the cytosol. R 3 Hydroxyacid Acyl CoA Synthetase  C121, encoded by k141_69_240.
- 3 oxo 6Z dodedecenyl CoA + H+ + NADPH <-> 3 hydroxy 6Z dodedecenyl CoA + NADP+ in the cytosol. R  Hydroxyacyl CoANADP oxidoreductase, encoded by k141_101_5.
- 3 hydroxy 6Z dodedecenyl CoA <-> Trans cis dodedec 2 6 dienoyl CoA + H2O in the cytosol. 3 hydroxyacyl Coa dehydratase   R  3 hydroxy  6Z  dodedecenyl CoA, encoded by k141_105_71.
- 3 hydroxy 6Z dodedecenyl CoA + H2O -> 3 Hydroxydodecanoic 6 en acid + CoA + H+ in the cytosol. R hydroxy acyl CoA thioesterase  C121d6, no gene assigned.
- 3 Hydroxydodecanoic 6 en acid + ATP + CoA -> 3 hydroxy 6Z dodedecenyl CoA + AMP + Diphosphate in the cytosol. R 3 Hydroxyacid Acyl CoA Synthetase  C121d6, encoded by k141_69_240.
- 3-Oxotetradecanoyl-CoA + H+ + NADPH <-> (R)-3-hydroxytetradecanoyl-coa + NADP+ in the cytosol. 3R  3 Hydroxyacyl CoANADP oxidoreductase (EC 1.1.1.36), encoded by k141_101_5. MetaNetX MNXR104022.
- (R)-3-hydroxytetradecanoyl-coa <-> H2O + Trans-Tetradec-2-enoyl-CoA in the cytosol. 3 hydroxyacyl Coa dehydratase   3R  3 hydroxytetradecanoyl CoA, encoded by k141_105_71.
- (R)-3-hydroxytetradecanoyl-coa + H2O -> 3 Hydroxytetradecanoic acid + CoA + H+ in the cytosol. R hydroxy acyl CoA thioesterase  C140, no gene assigned.
- 3 Hydroxytetradecanoic acid + ATP + CoA -> (R)-3-hydroxytetradecanoyl-coa + AMP + Diphosphate in the cytosol. R 3 Hydroxyacid Acyl CoA Synthetase  C140, encoded by k141_69_240.
- 3 oxo 5Z tetradecenyl CoA + H+ + NADPH <-> 3 hydroxy 5Z tetradecenyl CoA + NADP+ in the cytosol. R  Hydroxyacyl CoANADP oxidoreductase, encoded by k141_101_5.
- 3 hydroxy 5Z tetradecenyl CoA <-> H2O + Trans cis tetradeca 2 5 dienoyl CoA in the cytosol. 3 hydroxyacyl Coa dehydratase   3R  3 hydroxy  5Z  tetradecenyl CoA, encoded by k141_105_71.
- 3 hydroxy 5Z tetradecenyl CoA + H2O -> 3 hydroxy 5Z tetradecenic acid + CoA + H+ in the cytosol. R hydroxy acyl CoA thioesterase  C141, no gene assigned.
- 3 hydroxy 5Z tetradecenic acid + ATP + CoA -> 3 hydroxy 5Z tetradecenyl CoA + AMP + Diphosphate in the cytosol. R 3 Hydroxyacid Acyl CoA Synthetase  C141, encoded by k141_69_240.
- 3 oxo 7Z tetradecenyl CoA + H+ + NADPH <-> (R)-3-hydroxy-cis-myristol-7-eoyl-CoA + NADP+ in the cytosol. R  Hydroxyacyl CoANADP oxidoreductase, encoded by k141_101_5.
- (R)-3-hydroxy-cis-myristol-7-eoyl-CoA <-> H2O + Trans cis tetradeca 2 7 dienoyl CoA in the cytosol. 3 hydroxyacyl Coa dehydratase   3R  3 hydroxy  7Z  tetradecenyl CoA, encoded by k141_105_71.
- (R)-3-hydroxy-cis-myristol-7-eoyl-CoA + H2O -> 3 hydroxy cis myristol 7 en + CoA + H+ in the cytosol. R hydroxy acyl CoA thioesterase  C141, no gene assigned.
- 3 hydroxy cis myristol 7 en + ATP + CoA -> (R)-3-hydroxy-cis-myristol-7-eoyl-CoA + AMP + Diphosphate in the cytosol. R 3 Hydroxyacid Acyl CoA Synthetase  C141, encoded by k141_69_240.
- 3 oxo 5Z 8Z tetradec dienyl CoA + H+ + NADPH <-> 3 hydroxy 5Z 8Z tetradecedienyl CoA + NADP+ in the cytosol. R  Hydroxyacyl CoANADP oxidoreductase, encoded by k141_101_5.
- 3 hydroxy 5Z 8Z tetradecedienyl CoA <-> H2O + Trans cis cis tetradec 2 5 8 trienoyl CoA in the cytosol. 3 hydroxyacyl Coa dehydratase   3R  3 hydroxy 5Z 8Z  tetradecedienyl CoA, encoded by k141_105_71.
- 3 hydroxy 5Z 8Z tetradecedienyl CoA + H2O -> 3 hydroxy 5Z 8Z tetradecedienic acid + CoA + H+ in the cytosol. R hydroxy acyl CoA thioesterase  C142, no gene assigned.
- 3 hydroxy 5Z 8Z tetradecedienic acid + ATP + CoA -> 3 hydroxy 5Z 8Z tetradecedienyl CoA + AMP + Diphosphate in the cytosol. R 3 Hydroxyacid Acyl CoA Synthetase  C142, encoded by k141_69_240.
- 3-Oxohexanoyl-CoA + H+ + NADPH <-> (R)-Hydroxyhexanoyl-CoA + NADP+ in the cytosol. 3R  3 Hydroxyacyl CoANADP oxidoreductase (EC 1.1.1.36), encoded by k141_101_5. MetaNetX MNXR104023.
- (R)-Hydroxyhexanoyl-CoA <-> H2O + Trans-Hex-2-enoyl-CoA in the cytosol. 3 hydroxyacyl Coa dehydratase   3R  3 hydroxyhexanoyl CoA, encoded by k141_105_71.
- (R)-Hydroxyhexanoyl-CoA + H2O -> 3 hydroxyhexanoic acid + CoA + H+ in the cytosol. R hydroxy acyl CoA thioesterase  C60, no gene assigned.
- 3 hydroxyhexanoic acid + ATP + CoA -> (R)-Hydroxyhexanoyl-CoA + AMP + Diphosphate in the cytosol. R 3 Hydroxyacid Acyl CoA Synthetase  C60, encoded by k141_69_240.
- 3 oxoheptanoyl CoA + H+ + NADPH <-> 3 Hydroxyheptanoyl CoA + NADP+ in the cytosol. 3R  3 Hydroxyacyl CoANADP oxidoreductase, encoded by k141_101_5.
- 3 Hydroxyheptanoyl CoA <-> H2O + Hep 2 enoyl CoA in the cytosol. 3 hydroxyacyl Coa dehydratase   3R  3 hydroxyheptanoyl CoA, encoded by k141_105_71.
- 3 Hydroxyheptanoyl CoA + H2O -> 3 hydroxyheptanoic acid + CoA + H+ in the cytosol. R hydroxy acyl CoA thioesterase  C70, no gene assigned.
- 3 hydroxyheptanoic acid + ATP + CoA -> 3 Hydroxyheptanoyl CoA + AMP + Diphosphate in the cytosol. R 3 Hydroxyacid Acyl CoA Synthetase  C70, encoded by k141_69_240.
- 3 Oxononanoyl CoA + H+ + NADPH <-> 3 Hydroxynonanoyl CoA + NADP+ in the cytosol. 3R  3 Hydroxyacyl CoANADP oxidoreductase, encoded by k141_101_5.
- 3 Hydroxynonanoyl CoA <-> H2O + Nona 2 enoyl CoA in the cytosol. 3 hydroxyacyl Coa dehydratase   3R  3 hydroxynonanoyl CoA, encoded by k141_105_71.
- 3 Hydroxynonanoyl CoA + H2O -> 3 hydroxynonanoic acid + CoA + H+ in the cytosol. R hydroxy acyl CoA thioesterase  C90, no gene assigned.
- 3 hydroxynonanoic acid + ATP + CoA -> 3 Hydroxynonanoyl CoA + AMP + Diphosphate in the cytosol. R 3 Hydroxyacid Acyl CoA Synthetase  C90, encoded by k141_69_240.
- 3 Oxophenyldecanoyl CoA + H+ + NADPH <-> 3 Hydroxyphenyldecanoyl CoA + NADP+ in the cytosol. R  Hydroxyacyl CoANADP oxidoreductase, encoded by k141_101_5.
- 3 Hydroxyphenyldecanoyl CoA <-> H2O + Phenyl deca 2 enoyl CoA in the cytosol. 3 hydroxyacyl Coa dehydratase   3R  3 hydroxyphenyldecanoyl CoA, encoded by k141_105_71.
- 3 Hydroxyphenyldecanoyl CoA + H2O -> 3 Hydroxy 10 phenyldecanoic acid + CoA + H+ in the cytosol. R hydroxy phenyl acyl CoA thioesterase  Phenyl C100, no gene assigned.
- 3 Hydroxy 10 phenyldecanoic acid + ATP + CoA -> 3 Hydroxyphenyldecanoyl CoA + AMP + Diphosphate in the cytosol. R 3 Hydroxyacid Acyl CoA Synthetase  Phenyl C100, encoded by k141_69_240.
- 3 Oxophenylbutanoyl CoA + H+ + NADPH <-> 3 Hydroxyphenylbutanoyl CoA + NADP+ in the cytosol. R  Hydroxyacyl CoANADP oxidoreductase, encoded by k141_101_5.
- 3 Hydroxyphenylbutanoyl CoA <-> H2O + 4 Phenyl but 2 enoyl CoA in the cytosol. 3 hydroxyacyl Coa dehydratase   3R  3 hydroxyphenylbutanoyl CoA, encoded by k141_105_71.
- 3 Hydroxyphenylbutanoyl CoA + H2O -> 3 Hydroxyphenylbutanoic acid + CoA + H+ in the cytosol. R hydroxy phenyl acyl CoA thioesterase  Phenyl C40, no gene assigned.
- 3 Hydroxyphenylbutanoic acid + ATP + CoA -> 3 Hydroxyphenylbutanoyl CoA + AMP + Diphosphate in the cytosol. R 3 Hydroxyacid Acyl CoA Synthetase  Phenyl C40, encoded by k141_69_240.
- 3 Oxophenylpentanoyl CoA + H+ + NADPH <-> 3 Hydroxyphenylpentanoyl CoA + NADP+ in the cytosol. R  Hydroxyacyl CoANADP oxidoreductase, encoded by k141_101_5.
- 3 Hydroxyphenylpentanoyl CoA <-> H2O + Phenyl pent 2 enoyl CoA in the cytosol. 3 hydroxyacyl Coa dehydratase   3R  3 hydroxyphenylpentanoyl CoA, encoded by k141_105_71.
- 3 Hydroxyphenylpentanoyl CoA + H2O -> 3 Hydroxy 5 phenylpentanoic acic + CoA + H+ in the cytosol. R hydroxy phenyl acyl CoA thioesterase  Phenyl C50, no gene assigned.
- 3 Hydroxy 5 phenylpentanoic acic + ATP + CoA -> 3 Hydroxyphenylpentanoyl CoA + AMP + Diphosphate in the cytosol. R 3 Hydroxyacid Acyl CoA Synthetase  Phenyl C50, encoded by k141_69_240.
- 3 Oxophenylhexanoyl CoA + H+ + NADPH <-> 3 Hydroxyphenylhexanoyl CoA + NADP+ in the cytosol. R  Hydroxyacyl CoANADP oxidoreductase, encoded by k141_101_5.
- 3 Hydroxyphenylhexanoyl CoA <-> H2O + Phenyl hexa 2 enoyl CoA in the cytosol. 3 hydroxyacyl Coa dehydratase   3R  3 hydroxyphenylhexanoyl CoA, encoded by k141_105_71.
- 3 Hydroxyphenylhexanoyl CoA + H2O -> 3 Hydroxy 6 phenylhexanoic acid + CoA + H+ in the cytosol. R hydroxy phenyl acyl CoA thioesterase  Phenyl C60, no gene assigned.
- 3 Hydroxy 6 phenylhexanoic acid + ATP + CoA -> 3 Hydroxyphenylhexanoyl CoA + AMP + Diphosphate in the cytosol. R 3 Hydroxyacid Acyl CoA Synthetase  Phenyl C60, encoded by k141_69_240.
- 3 Oxophenylheptanoyl CoA + H+ + NADPH <-> 3 Hydroxyphenylheptanoyl CoA + NADP+ in the cytosol. R  Hydroxyacyl CoANADP oxidoreductase, encoded by k141_101_5.
- 3 Hydroxyphenylheptanoyl CoA <-> H2O + Phenyl hepta 2 enoyl CoA in the cytosol. 3 hydroxyacyl Coa dehydratase   3R  3 hydroxyphenylheptanoyl CoA, encoded by k141_105_71.
- 3 Hydroxyphenylheptanoyl CoA + H2O -> 3 Hydroxy 7 phenylheptanoic acid + CoA + H+ in the cytosol. R hydroxy phenyl acyl CoA thioesterase  Phenyl C70, no gene assigned.
- 3 Hydroxy 7 phenylheptanoic acid + ATP + CoA -> 3 Hydroxyphenylheptanoyl CoA + AMP + Diphosphate in the cytosol. R 3 Hydroxyacid Acyl CoA Synthetase  Phenyl C70, encoded by k141_69_240.
- 3 Oxophenyloctanoyl CoA + H+ + NADPH <-> 3 Hydroxyphenyloctanoyl CoA + NADP+ in the cytosol. R  Hydroxyacyl CoANADP oxidoreductase, encoded by k141_101_5.
- 3 Hydroxyphenyloctanoyl CoA <-> H2O + Phenyl octa 2 enoyl CoA in the cytosol. 3 hydroxyacyl Coa dehydratase   3R  3 hydroxyphenyloctanoyl CoA, encoded by k141_105_71.
- 3 Hydroxyphenyloctanoyl CoA + H2O -> 3 Hydroxy 8 phenyloctanoic acid + CoA + H+ in the cytosol. R hydroxy phenyl acyl CoA thioesterase  Phenyl C80, no gene assigned.
- 3 Hydroxy 8 phenyloctanoic acid + ATP + CoA -> 3 Hydroxyphenyloctanoyl CoA + AMP + Diphosphate in the cytosol. R 3 Hydroxyacid Acyl CoA Synthetase  Phenyl C80, encoded by k141_69_240.
- 3 Oxophenylnonanoyl CoA + H+ + NADPH <-> 3 Hydroxyphenylnonanoyl CoA + NADP+ in the cytosol. R  Hydroxyacyl CoANADP oxidoreductase, encoded by k141_101_5.
- 3 Hydroxyphenylnonanoyl CoA <-> H2O + Phenyl nona 2 enoyl CoA in the cytosol. 3 hydroxyacyl Coa dehydratase   3R  3 hydroxyphenylnonanoyl CoA, encoded by k141_105_71.
- 3 Hydroxyphenylnonanoyl CoA + H2O -> 3 Hydroxy 9 phenylnonanoic acid + CoA + H+ in the cytosol. R hydroxy phenyl acyl CoA thioesterase  Phenyl C90, no gene assigned.
- 3 Hydroxy 9 phenylnonanoic acid + ATP + CoA -> 3 Hydroxyphenylnonanoyl CoA + AMP + Diphosphate in the cytosol. R 3 Hydroxyacid Acyl CoA Synthetase  Phenyl C90, encoded by k141_69_240.
- 3 Oxo 6 acetylthiohexanoyl CoA + H+ + NADPH <-> 3 Hydroxy 6 acetylthiohexanoyl CoA + NADP+ in the cytosol. R  Hydroxyacyl CoANADP oxidoreductase, encoded by k141_101_5.
- 3 Hydroxy 6 acetylthiohexanoyl CoA <-> 6 acetylthiohex 2 enoyl CoA + H2O in the cytosol. 3 hydroxyacyl Coa dehydratase   3R  3 hydroxy 6 acetylthiohexanoyl CoA, encoded by k141_105_71.
- 3 Hydroxy 6 acetylthiohexanoyl CoA + H2O -> 3 Hydroxy 6acetylthiohexanoic acid + CoA + H+ in the cytosol. R hydroxy acetylthio acyl CoA thioesterase  Acetylthio C60, no gene assigned.
- 3 Hydroxy 6acetylthiohexanoic acid + ATP + CoA -> 3 Hydroxy 6 acetylthiohexanoyl CoA + AMP + Diphosphate in the cytosol. R 3 Hydroxyacid Acyl CoA Synthetase  Acetylthio C60, encoded by k141_69_240.
- 3 Hydroxy 4Z decenic acid + ATP + CoA -> 3 Hydroxy 4Z decenoyl CoA + AMP + Diphosphate in the cytosol. R 3 Hydroxyacid Acyl CoA Synthetase  C101, encoded by k141_69_240.
- 3 Hydroxy 4Z decenoyl CoA <-> 2 trans 4 cis decadienoyl CoA + H2O in the cytosol. 3 hydroxyacyl Coa dehydratase   R  3 hydroxy  4Z  decenyl CoA, encoded by k141_105_71.
- 3 Hydroxy 4Z decenoyl CoA + H2O -> 3 Hydroxy 4Z decenic acid + CoA + H+ in the cytosol. R hydroxy phenyl acyl CoA thioesterase  C101, no gene assigned.
- 3 Hydroxyhexadecanoic acid + ATP + CoA -> 3 Hydroxyhexadecanoyl CoA + AMP + Diphosphate in the cytosol. R 3 Hydroxyacid Acyl CoA Synthetase  C160, encoded by k141_69_240.
- 3 Hydroxyhexadecanoyl CoA <-> H2O + Trans-Hexadec-2-enoyl-CoA in the cytosol. 3 hydroxyacyl Coa dehydratase   3R  3 hydroxyhexadecanoyl CoA, encoded by k141_105_71.
- 3 Hydroxyhexadecanoyl CoA + H2O -> 3 Hydroxyhexadecanoic acid + CoA + H+ in the cytosol. R hydroxy acyl CoA thioesterase  C160, no gene assigned.
- 3 Hydroxypentanoic acid + ATP + CoA -> 3 Hydroxpypentoyl CoA + AMP + Diphosphate in the cytosol. R 3 Hydroxyacid Acyl CoA Synthetase  C50, encoded by k141_69_240.
- 3 Hydroxpypentoyl CoA <-> H2O + Pent-2-enoyl-CoA in the cytosol. 3 hydroxyacyl Coa dehydratase   3R  3 hydroxypentanoyl CoA, encoded by k141_105_71.
- 3 Hydroxpypentoyl CoA + H2O -> 3 Hydroxypentanoic acid + CoA + H+ in the cytosol. R hydroxy acyl CoA thioesterase  C50, no gene assigned.
- 3 Hydroxy 4 acetylthiobutanoic acid + ATP + CoA -> 3 Hydroxy 4 acetylthiobutanyl CoA + AMP + Diphosphate in the cytosol. R 3 Hydroxyacid Acyl CoA Synthetase  Acetylthio C40, encoded by k141_69_240.
- 3 Hydroxy 4 acetylthiobutanyl CoA <-> 4 acetylthiobut 2 enoyl CoA + H2O in the cytosol. 3 hydroxyacyl Coa dehydratase   3R  3 hydroxy 4 acetylthiobutanoyl CoA, encoded by k141_105_71.
- 3 Hydroxy 4 acetylthiobutanyl CoA + H2O -> 3 Hydroxy 4 acetylthiobutanoic acid + CoA + H+ in the cytosol. R hydroxy acetylthio acyl CoA thioesterase  Acetylthio C40, no gene assigned.

Genes: k141_69_240, k141_105_71, k141_101_5

Subsystem: PHAs Metabolism